Lactobacillus salivarius ACS-116-V-Col5a (Tjmoutinho/Lactobacillus): Glycolysis / Gluconeogenesis
Organism: Ligilactobacillus salivarius
22 reactions and 31 genes.
The model file names no subsystems; reactions are grouped by the subsystem or pathway that their identifiers have in BiGG, VMH, KEGG or MetaCyc, so a group may be only a fragment of its pathway.

1. ATP:oxaloacetate carboxy-lyase (transphosphorylating;phosphoenolpyruvate-forming), EC 4.1.1.49
   ATP + Oxaloacetate → ADP + CO2 + Phosphoenolpyruvate  (cytosol)
   Genes: 768728_._4_._peg_._1505 or 768728_._4_._peg_._1506

2. ITP:oxaloacetate carboxy-lyase (adding ITP; phosphoenolpyruvate-forming), EC 4.1.1.32
   Oxaloacetate + ITP ⇌ CO2 + Phosphoenolpyruvate + IDP  (cytosol)
   Genes: 768728_._4_._peg_._122

3. ATP:pyruvate 2-O-phosphotransferase, EC 2.7.1.40
   ATP + Pyruvate ⇌ ADP + Phosphoenolpyruvate + H+  (cytosol)
   Genes: 768728_._4_._peg_._1883

4. 2-phospho-D-glycerate hydro-lyase (phosphoenolpyruvate-forming), EC 4.2.1.11
   2-Phospho-D-glycerate ⇌ H2O + Phosphoenolpyruvate  (cytosol)
   Genes: 768728_._4_._peg_._1907

5. Salicin 6-phosphate glucohydrolase, EC 3.2.1.86
   H2O + Salicin-6P → beta-D-Glucose 6-phosphate + Saligenin  (cytosol)
   Genes: (768728_._4_._peg_._263 or 768728_._4_._peg_._264) or (768728_._4_._peg_._263 or 768728_._4_._peg_._264)

6. beta-D-Glucose 6-phosphate ketol-isomerase, EC 5.3.1.9
   beta-D-Glucose 6-phosphate ⇌ D-fructose-6-phosphate  (cytosol)
   Genes: 768728_._4_._peg_._1275

7. ATP:beta-D-glucose 6-phosphotransferase, EC 2.7.1.1, 2.7.1.2
   ATP + beta-D-Glucose ⇌ ADP + H+ + beta-D-Glucose 6-phosphate  (cytosol)
   Genes: 768728_._4_._peg_._783

8. alpha-D-Glucose 6-phosphate ketol-isomerase, EC 5.1.3.15, 5.3.1.9
   D-glucose-6-phosphate ⇌ beta-D-Glucose 6-phosphate  (cytosol)
   Genes: 768728_._4_._peg_._1275

9. D-Glyceraldehyde-3-phosphate:NAD+ oxidoreductase(phosphorylating), EC 1.2.1.12, 1.2.1.59
   NAD + Phosphate + Glyceraldehyde3-phosphate ⇌ NADH + H+ + 1,3-Bisphospho-D-glycerate  (cytosol)
   Genes: 768728_._4_._peg_._1910

10. ATP:3-phospho-D-glycerate 1-phosphotransferase, EC 2.7.2.3
   ATP + 3-Phosphoglycerate ⇌ ADP + 1,3-Bisphospho-D-glycerate  (cytosol)
   Genes: 768728_._4_._peg_._1909

11. 3-phospho-D-glycerate 1,2-phosphomutase, EC 5.4.2.1, 5.4.2.4
   H+ + 1,3-Bisphospho-D-glycerate ⇌ DPG  (cytosol)
   Genes: 768728_._4_._peg_._1920

12. GTP:oxaloacetate carboxy-lyase (adding GTP;phosphoenolpyruvate-forming), EC 4.1.1.32
   Oxaloacetate + GTP → CO2 + GDP + Phosphoenolpyruvate  (cytosol)
   Genes: 768728_._4_._peg_._122

13. (S)-Lactate:NAD+ oxidoreductase, EC 1.1.1.27
   NAD + L-Lactate ⇌ NADH + Pyruvate + H+  (cytosol)
   Genes: (768728_._4_._peg_._1022 or 768728_._4_._peg_._1782 or 768728_._4_._peg_._80) or (768728_._4_._peg_._1022 or 768728_._4_._peg_._1782 or 768728_._4_._peg_._80)

14. pyruvate:thiamin diphosphate acetaldehydetransferase (decarboxylating), EC 1.2.4.1, 2.2.1.6, 4.1.1.1
   Pyruvate + TPP + H+ → CO2 + 2-Hydroxyethyl-ThPP  (cytosol)
   Genes: 768728_._4_._peg_._465 or (768728_._4_._peg_._915 and 768728_._4_._peg_._916)

15. 2-(alpha-Hydroxyethyl)thiamine diphosphate:lipoamide, EC 1.2.4.1
   Lipoamide + 2-Hydroxyethyl-ThPP ⇌ TPP + S-Acetyldihydrolipoamide  (cytosol)
   Genes: 768728_._4_._peg_._915 and 768728_._4_._peg_._916

16. acetyl-CoA:enzyme N6-(dihydrolipoyl)lysine S-acetyltransferase, EC 2.3.1.12
   Acetyl-CoA + Dihydrolipoamide ⇌ CoA + S-Acetyldihydrolipoamide  (cytosol)
   Genes: 768728_._4_._peg_._914

17. D-glyceraldehyde-3-phosphate aldose-ketose-isomerase, EC 5.3.1.1
   Glyceraldehyde3-phosphate ⇌ Glycerone-phosphate  (cytosol)
   Genes: 768728_._4_._peg_._1908

18. Arbutin 6-phosphate glucohydrolase, EC 3.2.1.86
   H2O + Arbutin-6P → Quinol + beta-D-Glucose 6-phosphate  (cytosol)
   Genes: (768728_._4_._peg_._263 or 768728_._4_._peg_._264) or (768728_._4_._peg_._263 or 768728_._4_._peg_._264)

19. 2-Phospho-D-glycerate 2,3-phosphomutase, EC 5.4.2.1, 5.4.2.11, 5.4.2.12
   2-Phospho-D-glycerate ⇌ 3-Phosphoglycerate  (cytosol)
   Genes: 768728_._4_._peg_._1195 or 768728_._4_._peg_._1209 or 768728_._4_._peg_._611 or 768728_._4_._peg_._642

20. Ethanol:NAD+ oxidoreductase, EC 1.1.1.1, 1.1.1.71
   NAD + Ethanol ⇌ NADH + H+ + Acetaldehyde  (cytosol)
   Genes: (768728_._4_._peg_._750 or 768728_._4_._peg_._817 or 768728_._4_._peg_._854 or 768728_._4_._peg_._966) or (768728_._4_._peg_._750 or 768728_._4_._peg_._817 or 768728_._4_._peg_._854 or 768728_._4_._peg_._966)

21. alpha-D-Glucose 1-phosphate 1,6-phosphomutase, EC 5.4.2.2, 5.4.2.5
   Glucose-1-phosphate ⇌ D-glucose-6-phosphate  (cytosol)
   Genes: 768728_._4_._peg_._897

22. D-glucose 1-epimerase, EC 5.1.3.3
   D-Glucose ⇌ beta-D-Glucose  (cytosol)
   Genes: 768728_._4_._peg_._1201 or 768728_._4_._peg_._895

Genes: 768728_._4_._peg_._1505, 768728_._4_._peg_._1506, 768728_._4_._peg_._915, 768728_._4_._peg_._916, 768728_._4_._peg_._122, 768728_._4_._peg_._1883, 768728_._4_._peg_._263, 768728_._4_._peg_._264, 768728_._4_._peg_._1910, 768728_._4_._peg_._1275, 768728_._4_._peg_._1022, 768728_._4_._peg_._1782, 768728_._4_._peg_._80, 768728_._4_._peg_._1908, 768728_._4_._peg_._914, 768728_._4_._peg_._783, 768728_._4_._peg_._1909, 768728_._4_._peg_._1195, 768728_._4_._peg_._1209, 768728_._4_._peg_._611, 768728_._4_._peg_._642, 768728_._4_._peg_._750, 768728_._4_._peg_._817, 768728_._4_._peg_._854, 768728_._4_._peg_._966, 768728_._4_._peg_._465, 768728_._4_._peg_._1907, 768728_._4_._peg_._1920, 768728_._4_._peg_._897, 768728_._4_._peg_._1201, 768728_._4_._peg_._895